Valine, leucine, and isoleucine metabolism in Enterococcus gilvus CR1
Subsystem of AGORA2 Enterococcus gilvus CR1, a genome-scale metabolic model of Enterococcus gilvus CR1, version 2.01. It holds 22 reactions and 15 genes.

reaction | equation | compartment | EC | gene rule | PMID
(R)-2,3-Dihydroxy-3-methylpentanoate:NADP+ oxidoreductase | (R)-2,3-Dihydroxy-3-methylpentanoate + NADP+ <-> (R)-3-Hydroxy-3-methyl-2-oxopentanoate + H+ + NADPH | cytosol | 1.1.1.86 | ilvC | -
(S)-2-Aceto-2-hydroxybutanoate isomerase | (S)-2-Aceto-2-hydroxybutanoate <-> (R)-3-Hydroxy-3-methyl-2-oxopentanoate | cytosol | 1.1.1.86, 5.4.99.3 | ilvC | -
dihydroxy-acid dehydratase (2,3-dihydroxy-3-methylbutanoate) | (R)-2,3-Dihydroxy-3-methylbutanoate -> 3-methyl-2-oxobutanoate + H2O | cytosol | 4.2.1.9 | ilvD or ilvD | -
3-methyl-2-oxobutanoate synthase | 3-Carboxy-3-hydroxy-4-methylpentanoate + CoA + H+ <-> 3-methyl-2-oxobutanoate + Acetyl-CoA + H2O | cytosol | 2.3.3.13, 4.1.3.12 | EGCR1_RS09150 | -
Valine Transaminase | 2-Oxoglutarate + L-valine <-> 3-methyl-2-oxobutanoate + L-glutamate | cytosol | 2.6.1.42, 2.6.1.6 | EGCR1_RS05185 | -
Isoleucine Transaminase | 2-Oxoglutarate + L-isoleucine <-> 3-methyl-2-oxopentanoate + L-glutamate | cytosol | 2.6.1.42 | EGCR1_RS05185 | -
2-oxoisovalerate dehydrogenase (acylating; 3-methyl-2-oxopentanoate) | 3-methyl-2-oxopentanoate + CoA + NAD+ -> 2-methylbutanoyl-CoA(4-) + CO2 + NADH | cytosol | 1.2.1.25 | - | -
Leucine Transaminase | 2-Oxoglutarate + L-leucine <-> 4-methyl-2-oxopentanoate + L-glutamate | cytosol | 2.6.1.42, 2.6.1.6, 2.6.1.67 | EGCR1_RS05185 | -
2-oxoisovalerate dehydrogenase (acylating; 4-methyl-2-oxopentaoate) | 4-methyl-2-oxopentanoate + CoA + NAD+ <-> CO2 + Isovaleryl-CoA + NADH | cytosol | 1.2.1.25 | - | -
Dihydroxy-acid dehydratase (2,3-dihydroxy-3-methylpentanoate) | (R)-2,3-Dihydroxy-3-methylpentanoate -> 3-methyl-2-oxopentanoate + H2O | cytosol | 4.2.1.9 | ilvD or ilvD | -
3-isopropylmalate dehydrogenase (EC 1.1.1.85) | 3-Carboxy-2-hydroxy-4-methylpentanoate + NAD+ <-> 3-Carboxy-4-methyl-2-oxopentanoate + H+ + NADH | cytosol | 1.1.1.85 | leuB | -
3-isopropylmalate dehydratase | 3-Carboxy-2-hydroxy-4-methylpentanoate <-> 2-Isopropylmaleate + H2O | cytosol | 4.2.1.33 | leuD or leuC or (leuC and leuD) | -
2-isopropylmalate hydratase | 2-Isopropylmaleate + H2O <-> 3-Carboxy-3-hydroxy-4-methylpentanoate | cytosol | 4.2.1.33 | leuD or leuC or (leuD and leuC) | -
ketol-acid reductoisomerase (2,3-dihydroxy-3-methylbutanoate) | (R)-2,3-Dihydroxy-3-methylbutanoate + NADP+ <-> (S)-2-Acetolactate + H+ + NADPH | cytosol | 1.1.1.86 | ilvC | -
2-Acetolactate pyruvate-lyase (carboxylating) | (S)-2-Acetolactate + Thiamine diphosphate <-> Hydroxy ethyl Thiamin diphosphate + Pyruvate | cytosol | 2.2.1.6 | (ilvN and ilvB) or alsS | -
(S)-2-Aceto-2-hydroxybutanoate pyruvate-lyase (carboxylating) | 2-Oxobutanoate + Hydroxy ethyl Thiamin diphosphate <-> (S)-2-Aceto-2-hydroxybutanoate + Thiamine diphosphate | cytosol | 2.2.1.6 | ilvB and ilvN | -
pyruvatethiamin diphosphate acetaldehydetransferase | H+ + Pyruvate + Thiamine diphosphate -> CO2 + Hydroxy ethyl Thiamin diphosphate | cytosol | 2.2.1.6 | (ilvB and ilvN) or alsS or (pdhA and EGCR1_RS05885) | -
Lipoamide synthase | S-Acetyldihydrolipoamide + Thiamine diphosphate -> Hydroxy ethyl Thiamin diphosphate + lipoamide | cytosol | 1.2.4.1 | pdhA and EGCR1_RS05885 | -
(S)-2-Acetolactate isomerase | (S)-2-Acetolactate <-> 2-Oxo-3-hydroxyisovalerate | cytosol | 5.4.99.3, 1.1.1.86 | ilvC | -
ketol-acid reductoisomerase (2,3-dihydroxy-3-methylbutanoate) | (R)-2,3-Dihydroxy-3-methylbutanoate + NADP+ <-> 2-Oxo-3-hydroxyisovalerate + H+ + NADPH | cytosol | 1.1.1.86 | ilvC | -
2-Methylacetyl-CoA thiolase | 2-methylacetoacetyl-CoA(4-) + CoA -> Acetyl-CoA + Propanoyl-CoA | cytosol | 2.3.1.16 | EGCR1_RS13020 | -
3-oxoacid CoA-transferase (Succinyl-CoA: acetoacetate) | Acetoacetate + Succinyl-CoA <-> Acetoacetyl-CoA + Succinate | cytosol | 2.8.3.5 | EGCR1_RS13010 and EGCR1_RS13015 | -